16bestgem Phaeodactylum tricornutum: L-lysine fermentation to acetate and butanoate
Organism: Phaeodactylum tricornutum
3 reactions and 10 genes.

reaction | equation | compartment | EC | gene rule | PMID
ATP:acetate phosphotransferase | ATP + acetate ⇌ ADP + acetyl phosphate | cytosol | - | PHATRDRAFT_36256 | -
Acetyl-CoA:orthophosphate acetyltransferase | phosphate + acetyl-CoA ⇌ acetyl phosphate + CoA | cytosol | - | PHATRDRAFT_50625 and PHATRDRAFT_48580 | -
beta-ketoacyl-CoA thiolase | 2 acetyl-CoA ⇌ acetoacetyl-CoA + CoA | cytosol | - | (PHATR_28068) or (PHATRDRAFT_35240) or (PHATRDRAFT_45947) or (PHATRDRAFT_41969) or (PHATRDRAFT_47942) or (PHATRDRAFT_23913) or (PHATRDRAFT_30067) | -

Genes: PHATRDRAFT_36256, PHATR_28068, PHATRDRAFT_35240, PHATRDRAFT_45947, PHATRDRAFT_41969, PHATRDRAFT_47942, PHATRDRAFT_23913, PHATRDRAFT_30067, PHATRDRAFT_50625, PHATRDRAFT_48580